Saccharomyces_cerevisiae_(baker's_yeast)_SEED_model (yw595/SEED), a genome-scale metabolic model of Saccharomyces cerevisiae: subsystems with one or two reactions
The model file names no subsystems; reactions are grouped by the subsystem or pathway that their identifiers have in BiGG, VMH, KEGG or MetaCyc, so a group may be only a fragment of its pathway.

- UDP-glucose + D-glucose-6-phosphate <-> UDP + Trehalose 6-phosphate in the cytosol. UDPglucose:D-glucose-6-phosphate 1-alpha-D-glucosyltransferase (EC 2.4.1.15), encoded by YBR126CandYDR074WandYML100WorYBR126CandYDR074WandYMR261C.
Subsystem: trehalose biosynthesis I

- H2O + Oxaloacetate + Propionyl-CoA -> CoA + H+ + 2-Methylcitrate in the cytosol. 2-Methylcitrate oxaloacetate-lyase (EC 4.1.3.31), encoded by unknown gene.
Subsystem: Propanoate metabolism

- ATP + CoA + Itaconate <-> ADP + Phosphate + Itaconyl-CoA in the cytosol. Itaconate:CoA ligase (ADP-forming) (EC 6.2.1.5), encoded by TCAYGR244CandYOR142W.
Subsystem: C5-Branched dibasic acid metabolism

- ATP + CoA + H+ + octanoate -> PPi + AMP + Octanoyl-CoA in the cytosol. fatty-acid--CoA ligase (octanoate), peroxisomal (EC 6.2.1.3), encoded by FAA2.
Subsystem: octane oxidation

- ATP + CoA + H+ + ddca -> PPi + AMP + Lauroyl-CoA in the cytosol. fatty-acid--CoA ligase (dodecanoate), peroxisomal (EC 6.2.1.3), encoded by FAA2.
- H2O + Palmitoyl-ACP -> H+ + Palmitate + ACP in the cytosol. fatty-acyl-ACP hydrolase (EC 3.1.2.14), encoded by YKL182WandYPL231W.
Subsystem: superpathway of fatty acid biosynthesis II (plant)

- ATP + CoA + H+ + Decanoate -> PPi + AMP + Decanoyl-CoA in the cytosol. fatty-acid--CoA ligase (decanoate), peroxisomal (EC 6.2.1.3), encoded by FAA2.
Subsystem: fatty acid salvage

- 2 Acetyl-CoA <-> CoA + Acetoacetyl-CoA in the cytosol. Acetyl-CoA:acetyl-CoA C-acetyltransferase (EC 2.3.1.9), encoded by ERG10.
- 2 Acetyl-CoA <-> CoA + Acetoacetyl-CoA in the cytosol. Acetyl-CoA:acetyl-CoA C-acetyltransferase (EC 2.3.1.9), encoded by ERG10.
Subsystem: Fatty Acid Degradation

- H2O + GTP -> Formate + H+ + 7,8-Dihydroneopterin 3'-triphosphate in the cytosol. GTP 7,8-8,9-dihydrolase (EC 3.5.4.16), encoded by FOL2.
Subsystem: superpathway of chorismate metabolism

- ATP + Sedoheptulose7-phosphate <-> ADP + Sedoheptulose 1,7-bisphosphate in the cytosol. ATP:Sedoheptulose 7-phosphate 1-phosphotransferase (EC 2.7.1.11), encoded by YGR240CandYMR205C.
Subsystem: sedoheptulose bisphosphate bypass

- NAD + CoA + Pyruvate <-> NADH + CO2 + Acetyl-CoA in the cytosol. pyruvate:NAD+ 2-oxidoreductase (CoA-acetylating) (EC 1.2.4.1), encoded by YBR221CandYER178WandYNL071WandYFL018C.
Subsystem: pyruvate fermentation to acetate and lactate I

- ATP + D-Glucose <-> ADP + D-glucose-6-phosphate in the cytosol. ATP:D-glucose 6-phosphotransferase (EC 2.7.1.2), encoded by YFR053CorYGL253WorYCL040W.
Subsystem: Streptomycin biosynthesis

- Sedoheptulose 1,7-bisphosphate <-> Glycerone-phosphate + D-Erythrose4-phosphate in the cytosol. Sedoheptulose 1,7-bisphosphate D-glyceraldehyde-3-phosphate-lyase (EC 4.1.2.13), encoded by FBA1.
- D-fructose-6-phosphate + Glyceraldehyde3-phosphate <-> D-Xylulose5-phosphate + D-Erythrose4-phosphate in the cytosol. D-Fructose 6-phosphate:D-glyceraldehyde-3-phosphate glycolaldehyde (EC 2.2.1.1), encoded by YPR074CorYBR117C.
Subsystem: Carbon fixation in photosynthetic organisms

- CTP + Dolichol <-> CDP + Dolichyl phosphate in the cytosol. CTP:dolichol O-phosphotransferase (EC 2.7.1.108), encoded by SEC59.
Subsystem: N-Glycan biosynthesis

- MTTL + O-Acetyl-L-homoserine <-> Acetate + L-Methionine + H+ in the cytosol. O-Acetyl-L-homoserine acetate-lyase (adding methanethiol) (EC 2.5.1.49), encoded by MET17.
Subsystem: S-methyl-5-thio-alpha-D-ribose 1-phosphate degradation II

- 2 H2O + H+ + 4-Amino-4-cyanobutanoic acid <-> NH3 + L-Glutamate in the cytosol. gamma-Amino-gamma-cyanobutanoate aminohydrolase (EC 3.5.5.1), encoded by YLR351CorYJL126W.
- 2 H2O + H+ + alpha-Aminopropiononitrile <-> NH3 + L-Alanine in the cytosol. nitrilase (EC 3.5.5.1), encoded by YJL126WorYLR351C.
Subsystem: Cyanoamino acid metabolism

- FAD + Succinate <-> Fumarate + FADH2 in the cytosol. Succinate:(acceptor) oxidoreductase (EC 1.3.99.1), encoded by YDR178WandYKL141WandYKL148CandYLL041CorYKL141WandYKL148CandYLL041CandYLR164WorYDR178WandYKL148CandYLL041CandYMR118CorYDR178WandYJL045WandYKL141WandYLL041C.
- FAD + Succinate <-> Fumarate + FADH2 in the cytosol. Succinate:(acceptor) oxidoreductase (EC 1.3.99.1), encoded by YDR178WandYKL141WandYKL148CandYLL041CorYKL141WandYKL148CandYLL041CandYLR164WorYDR178WandYKL148CandYLL041CandYMR118CorYDR178WandYJL045WandYKL141WandYLL041C.
Subsystem: Carbon fixation pathways in prokaryotes

- H2O + PPi -> 2 Phosphate + 2 H+ in the cytosol. Pyrophosphate phosphohydrolase (EC 3.6.1.1), encoded by PPA2.
- H2O + PPi -> 2 Phosphate + 2 H+ in the cytosol. Pyrophosphate phosphohydrolase (EC 3.6.1.1), encoded by PPA2.
Subsystem: (aminomethyl)phosphonate degradation

- L-Aspartate + H+ -> CO2 + beta-Alanine in the cytosol. L-Aspartate 1-carboxy-lyase (EC 4.1.1.15), encoded by unknown gene.
- ATP + beta-Alanine + Pantoate -> PPi + AMP + PAN in the cytosol. (R)-Pantoate:beta-alanine ligase (AMP-forming) (EC 6.3.2.1), encoded by PAN6.
Subsystem: beta-Alanine metabolism

- S-Adenosyl-L-methionine + 8-Amino-7-oxononanoate <-> 7-8-Diaminononanoate + S-Adenosyl-4-methylthio-2-oxobutanoate in the cytosol. S-Adenosyl-L-methionine:8-amino-7-oxononanoate aminotransferase (EC 2.6.1.62), encoded by BIO3.
- ATP + CO2 + 7-8-Diaminononanoate -> ADP + Phosphate + 3 H+ + Dethiobiotin in the cytosol. 7,8-Diaminononanoate:carbon-dioxide cyclo-ligase (EC 6.3.3.3), encoded by BIO4.
Subsystem: Biotin metabolism

- NADP + D-glucose-6-phosphate <-> NADPH + H+ + 6-phospho-D-glucono-1-5-lactone in the cytosol. D-Glucose-6-phosphate:NADP+ 1-oxoreductase (EC 1.1.1.363, 1.1.1.49), encoded by unknown gene.
- NADP + D-glucose-6-phosphate <-> NADPH + H+ + 6-phospho-D-glucono-1-5-lactone in the cytosol. D-Glucose-6-phosphate:NADP+ 1-oxoreductase (EC 1.1.1.363, 1.1.1.49), encoded by unknown gene.
Subsystem: pentose phosphate pathway (oxidative branch) I

- H2O + Inositol 1-phosphate -> Phosphate + H+ + L-Inositol in the cytosol. myo-Inositol 1-phosphate phosphahydrolase (EC 3.1.3.25), encoded by INM1.
Subsystem: Inositol phosphate metabolism

- Pyruvate + H+ -> CO2 + Acetaldehyde in the cytosol. Pyruvate carboxy-lyase (EC 4.1.1.1), encoded by YGR087CorYLR134WorYLR044C.
Subsystem: pyruvate fermentation to ethanol II

- 4-Hydroxybenzoate + Farnesylfarnesylgeraniol -> PPi + 3-Octaprenyl-4-hydroxybenzoate (5 repeating units) in the cytosol. Hydroxybenzoate octaprenyltransferase, mitochondrial (EC 2.5.1.39), encoded by YPL172CorYNR041CorYBR003W.
- 4-Hydroxybenzoate + Farnesylfarnesylgeraniol -> PPi + 3-Octaprenyl-4-hydroxybenzoate (5 repeating units) in the cytosol. Hydroxybenzoate octaprenyltransferase, mitochondrial (EC 2.5.1.39), encoded by YPL172CorYNR041CorYBR003W.
Subsystem: superpathway of ubiquinol-6 biosynthesis (eukaryotic)

- NADPH + H+ + 2 Farnesyldiphosphate -> NADP + 2 PPi + Supraene in the cytosol. Squalene synthase (EC 2.5.1.21), encoded by ERG9.
Subsystem: superpathway of ergosterol biosynthesis I

- H2O + Acetyl-CoA + Acetoacetyl-CoA -> CoA + H+ + HMG-CoA in the cytosol. (S)-3-Hydroxy-3-methylglutaryl-CoA acetoacetyl-CoA-lyase (EC 2.3.3.10), encoded by ERG13.
- H2O + Acetyl-CoA + Acetoacetyl-CoA -> CoA + H+ + HMG-CoA in the cytosol. (S)-3-Hydroxy-3-methylglutaryl-CoA acetoacetyl-CoA-lyase (EC 2.3.3.10), encoded by ERG13.
Subsystem: Synthesis and degradation of ketone bodies

- Glycerol [cytosol] <-> Glycerol [extracellular]. glycerol transport in/out via diffusion reversible, encoded by FPS1.
Subsystem: glycerol degradation I

- Carnitine [mitochondria] + O-Acetylcarnitine [cytosol] <-> Carnitine [cytosol] + O-Acetylcarnitine [mitochondria]. carnithine-acetylcarnithine carrier, mitochondrial, encoded by CRC1.
- Carnitine [cytosol] + O-Acetylcarnitine [peroxisome] <-> Carnitine [peroxisome] + O-Acetylcarnitine [cytosol]. carnitine-acetylcarnitine carrier, peroxisomal, encoded by unknown gene.
Subsystem: mitochondrial L-carnitine shuttle

- H2O + NADP + Indoleacetaldehyde <-> NADPH + 2 H+ + Indoleacetate in the cytosol. aldehyde dehydrogenase (indole-3-acetaldehyde, NADP), mitochondrial (EC 1.2.1.5), encoded by YOR374WorYER073W.
- H2O + NADP + Indoleacetaldehyde <-> NADPH + 2 H+ + Indoleacetate in the cytosol. aldehyde dehydrogenase (indole-3-acetaldehyde, NADP), mitochondrial (EC 1.2.1.5), encoded by YOR374WorYER073W.
Subsystem: L-tryptophan degradation V (side chain pathway)

- NADPH + H+ + 2-Aceto-2-hydroxybutanoate <-> NADP + 2,3-Dihydroxy-3-methylvalerate in the cytosol. ketol-acid reductoisomerase (2-Acetolactate) (EC 1.1.1.86), encoded by ILV5.
Subsystem: superpathway of branched chain amino acid biosynthesis